ketogluconate metabolism in an organism or community that the file does not name
Subsystem of 4_gapfilling_aucome (AuReMe/MeneVal), a genome-scale metabolic model of an organism or community that the file does not name. It holds 3 reactions and 5 genes.

- 2-keto-D-gluconate + NADPH + H+ -> D-gluconate + NADP+ in the cytosol. 2-ketogluconate reductase, encoded by c4372.
- 2-keto-D-gluconate + NADP+ <-> H+ + NADPH + 2,5-didehydro-D-gluconate in the cytosol. 2,5-diketo-D-gluconic acid reductase A, encoded by (c3746) or (c0244) or (c0414) or (c0417).
- NADPH + 2,5-didehydro-D-gluconate + H+ -> NADP+ + 2-keto-L-gulonate in the cytosol. 2-dehydro-L-idonate:NADP+ 5-oxidoreductase, encoded by (c3746) or (c0244).

Genes: c4372, c3746, c0244, c0414, c0417